One subsystem of Path2Models BMID000000142340, a genome-scale metabolic model of Chlamydia trachomatis A/5291: 13 reactions and 6 genes.
The model assigns no subsystems; reactions are grouped by the KEGG pathway of their KEGG reaction, so a group may be only a fragment of its pathway. Arrows are two-way because the pipeline did not curate directions.

- H(+) + NADH(2-) + folate <=> dihydrofolate(2-) + NAD(+) in the intracellular. dihydrofolate:NAD+ oxidoreductase (EC 1.5.1.3), encoded by A5291_00656. KEGG R02235.
- H(+) + NADH(2-) + dihydrofolate(2-) <=> (6S)-5,6,7,8-tetrahydrofolate + NAD(+) in the intracellular. 5,6,7,8-tetrahydrofolate:NAD+ oxidoreductase (EC 1.5.1.3), encoded by A5291_00656. KEGG R00936.
- 2 H(+) + 2 NADH(2-) + folate <=> (6S)-5,6,7,8-tetrahydrofolate + 2 NAD(+) in the intracellular. 5,6,7,8-tetrahydrofolate:NAD+ oxidoreductase (EC 1.5.1.3), encoded by A5291_00656. KEGG R00937.
- H(+) + dihydrofolate(2-) + NADPH <=> NADP(+) + (6S)-5,6,7,8-tetrahydrofolate in the intracellular. 5,6,7,8-tetrahydrofolate:NADP+ oxidoreductase (EC 1.5.1.3), encoded by A5291_00656 or MetaCyc_GJU4_645_MONOMER. KEGG R00939.
- H(+) + NADPH + folate <=> dihydrofolate(2-) + NADP(+) in the intracellular. dihydrofolate:NADP+ oxidoreductase (EC 1.5.1.3), encoded by A5291_00656. KEGG R02236.
- H(+) + dihydrofolate(2-) + ADP + phosphate <=> ATP + L-glutamate + 7,8-dihydropteroate in the intracellular. 7,8-dihydropteroate:L-glutamate ligase (ADP-forming) (EC 6.3.2.12, 6.3.2.17), no gene assigned. KEGG R02237.
- 2-Amino-4-hydroxy-6-hydroxymethyl-7,8-dihydropteridine diphosphate + 4-aminobenzoate <=> diphosphate(3-) + 7,8-dihydropteroate in the intracellular. 2-amino-4-hydroxy-6-hydroxymethyl-7,8-dihydropteridine-diphosphate:4-aminobenzoate 2-amino-4-hydroxydihydropteridine-6-methenyltransferase (EC 2.5.1.15), encoded by A5291_00657. KEGG R03067.
- H2O + 7,8-dihydropteroate <=> 4-aminobenzoate + 2-amino-6-(hydroxymethyl)-7,8-dihydropteridin-4-ol in the intracellular. 2-amino-4-hydroxy-6-hydroxymethyl-7,8-dihydropteridine:4-aminobenzoate 2-amino-4-hydroxydihydropteridine-6-methenyltransferase (EC 2.5.1.15), encoded by A5291_00657. KEGG R03066.
- H(+) + 2-Amino-4-hydroxy-6-hydroxymethyl-7,8-dihydropteridine diphosphate + AMP <=> ATP + 2-amino-6-(hydroxymethyl)-7,8-dihydropteridin-4-ol in the intracellular. ATP:2-amino-4-hydroxy-6-hydroxymethyl-7,8-dihydropteridine 6'-pyrophosphotransferase (EC 2.7.6.3), encoded by A5291_00657 or MetaCyc_GJU4_646_MONOMER. KEGG R03503.
- 7,8-dihydroneopterin <=> glycolaldehyde + 2-amino-6-(hydroxymethyl)-7,8-dihydropteridin-4-ol in the intracellular. 2-amino-4-hydroxy-6-(D-erythro-1,2,3-trihydroxypropyl)-7,8-dihydropteridine glycolaldehyde-lyase (EC 4.1.2.25), encoded by A5291_00658 or MetaCyc_GJU4_647_MONOMER. KEGG R03504.
- H2O + 7,8-dihydroneopterin 3'-triphosphate(4-) <=> H(+) + diphosphate(3-) + 7,8-dihydroneopterin 3'-phosphate(2-) in the intracellular. R04638 (EC 3.6.1.-, 3.6.1.n4), no gene assigned. KEGG R04638.
- phosphate + 7,8-dihydroneopterin <=> 7,8-dihydroneopterin 3'-phosphate(2-) + H2O in the intracellular. R04621 (EC 3.6.1.-), no gene assigned. KEGG R04621.
- 2 H(+) + 2 NADPH + folate <=> 2 NADP(+) + (6S)-5,6,7,8-tetrahydrofolate in the intracellular. 5,6,7,8-tetrahydrofolate:NADP+ oxidoreductase (EC 1.5.1.3), encoded by A5291_00656. KEGG R00940.

Genes: A5291_00656, MetaCyc_GJU4_645_MONOMER, A5291_00657, MetaCyc_GJU4_646_MONOMER, A5291_00658, MetaCyc_GJU4_647_MONOMER

Subsystem: Folate biosynthesis